One subsystem of SRR9220043.asm1 (Gibbons-Lab/2021_microbiome_course_data), a genome-scale metabolic model of an organism or community that the file does not name: 12 reactions and 8 genes.
The model file names no subsystems; reactions are grouped by the subsystem or pathway that their identifiers have in BiGG, VMH, KEGG or MetaCyc, so a group may be only a fragment of its pathway.

1. DGTP:pyruvate 2-O-phosphotransferase, cytosol, EC 2.7.1.40
   DGDP + H+ + Phosphoenolpyruvate → DGTP + Pyruvate  (cytosol)
   Genes: k141_14_90
   Rhea 30791, 30792; KEGG R01858; MetaNetX MNXR95613

2. ANTDR
   ATP + Reduced FMN → DATP + FMN C17H19N4O9P + H2O  (cytosol)
   Genes: k141_24_17

3. AP3S
   ADP + ATP + 4 H+ → P1,P3-Bis(5-adenosyl) triphosphate + Diphosphate  (cytosol)
   Genes: k141_21_322

4. TPHAP
   H2O + P1,P3-Bis(5-adenosyl) triphosphate → ADP + AMP + 5 H+  (cytosol)

5. ATAH_1
   Allantoate + H2O ⇌ (-)-Ureidoglycolate + Urea  (cytosol)

6. Deoxyguanosine kinase, EC 2.7.1.113, 2.7.1.145, 2.7.1.74
   ATP + Deoxyguanosine → ADP + DGMP + H+  (cytosol)
   Genes: k141_14_246
   Rhea 19201, 19202; KEGG R01967; MetaNetX MNXR97323

7. GDPDPKE
   ATP + GTP + 6 H+ → AMP + PppGpp  (cytosol)
   Genes: k141_11_35 or k141_11_65

8. GDTPR
   H2O + PppGpp → 8 H+ + Phosphate + Guanosine 3',5'-bis(diphosphate)  (cytosol)
   Genes: k141_11_65 or k141_14_121

9. PPGPPDPE
   H2O + PppGpp → GTP + 7 H+ + Diphosphate  (cytosol)
   Genes: k141_11_35

10. Ribosylpyrimidine nucleosidase, EC 3.2.2.1, 3.2.2.8
   Guanosine + H2O → Guanine + D-Ribose  (cytosol)
   Genes: k141_14_269
   Rhea 30771, 30772; KEGG R01677; MetaNetX MNXR100392

11. RNTR2_2
   Reduced FMN + GTP → DGTP + FMN C17H19N4O9P + H2O  (cytosol)
   Genes: k141_24_17

12. DATP:pyruvate O2-phosphotransferase Purine metabolism EC:2.7.1.40
   DADP + H+ + Phosphoenolpyruvate → DATP + Pyruvate  (cytosol)
   Genes: k141_14_90
   Rhea 30727, 30728; KEGG R01138; MetaNetX MNXR97145

Genes: k141_14_90, k141_24_17, k141_21_322, k141_14_246, k141_11_35, k141_11_65, k141_14_121, k141_14_269

Subsystem: Purine metabolism